Cardiolipin Biosynthesis CL(22:6(4Z,7Z,10Z,13Z,16Z,19Z)/18:2(9Z,12Z)/20:3(11Z,14Z,17Z)/18:2(9Z,12Z)) (SMP0325759)

Organism: Mus musculus
Category: Metabolite Pathway / Metabolic

Summary
Cardiolipin (CL) is an important component of the inner mitochondrial membrane where it constitutes about 20% of the total lipid composition. It is essential for the optimal function of numerous enzymes that are involved in mitochondrial energy metabolism (Wikipedia). Cardiolipin biosynthesis occurs mainly in the mitochondria, but there also exists an alternative synthesis route for CDP-diacylglycerol that takes place in the endoplasmic reticulum. This second route may supplement this pathway. All membrane-localized enzymes are coloured dark green in the image. First, dihydroxyacetone phosphate (or glycerone phosphate) from glycolysis is used by the cytosolic enzyme glycerol-3-phosphate dehydrogenase [NAD(+)] to synthesize sn-glycerol 3-phosphate. Second, the mitochondrial outer membrane enzyme glycerol-3-phosphate acyltransferase esterifies an acyl-group to the sn-1 position of sn-glycerol 3-phosphate to form 1-acyl-sn-glycerol 3-phosphate (lysophosphatidic acid or LPA). Third, the enzyme 1-acyl-sn-glycerol-3-phosphate acyltransferase converts LPA into phosphatidic acid (PA or 1,2-diacyl-sn-glycerol 3-phosphate) by esterifying an acyl-group to the sn-2 position of the glycerol backbone. PA is then transferred to the inner mitochondrial membrane to continue cardiolipin synthesis. Fourth, magnesium-dependent phosphatidate cytidylyltransferase catalyzes the conversion of PA into CDP-diacylglycerol. Fifth, CDP-diacylglycerol--glycerol-3-phosphate 3-phosphatidyltransferase synthesizes phosphatidylglycerophosphate (PGP). Sixth, phosphatidylglycerophosphatase and protein-tyrosine phosphatase dephosphorylates PGP to form phosphatidylglycerol (PG). Last, cardiolipin synthase catalyzes the synthesis of cardiolipin by transferring a phosphatidyl group from a second CDP-diacylglycerol to PG. It requires a divalent metal cation cofactor.

Proteins
Glycerol-3-phosphate dehydrogenase [NAD(+)], cytoplasmic (Gpd1, P13707); Glycerol-3-phosphate dehydrogenase [NAD(+)], cytoplasmic (Gpd1, Q5DTS5); 1-Acyl-sn-glycerol-3-phosphate acyltransferase epsilon (Agpat5, Q9D1E8); 1-acyl-sn-glycerol-3-phosphate acyltransferase epsilon (Agpat5, Q8CGN6); Phosphatidate cytidylyltransferase 2 (Cds2, Q99L43); Phosphatidate cytidylyltransferase 2 (Cds2, Q6NSU1); CDP-diacylglycerol--glycerol-3-phosphate 3-phosphatidyltransferase, mitochondrial (Pgs1, Q8BHF7); CDP-diacylglycerol--glycerol-3-phosphate 3-phosphatidyltransferase, mitochondrial (Pgs1, Q8R4R7); Phosphatidylglycerophosphatase and protein-tyrosine phosphatase 1 (Ptpmt1, Q66GT5); Phosphatidylglycerophosphatase and protein-tyrosine phosphatase 1 (Ptpmt1, Q9D622); Glycerol-3-phosphate acyltransferase; Cardiolipin synthase

Genes in the diagram
Gpam, Crls1

Metabolites
CDP-DG(22:6(4Z,7Z,10Z,13Z,16Z,19Z)/18:2(9Z,12Z)); Coenzyme A; Cytidine monophosphate; Cytidine triphosphate; Dihydroxyacetone phosphate; Docosahexaenoyl-CoA; Glycerol 3-phosphate; Hydrogen Ion; Linoleoyl-CoA; LysoPA(22:6(4Z,7Z,10Z,13Z,16Z,19Z)/0:0); NAD; NADH; PA(22:6(4Z,7Z,10Z,13Z,16Z,19Z)/18:2(9Z,12Z)); PG(16:0/16:0); PGP(22:6(4Z,7Z,10Z,13Z,16Z,19Z)/18:2(9Z,12Z)); Phosphate; Pyrophosphate; Water

Reactions among these elements
1. Dihydroxyacetone phosphate + NADH => Glycerol 3-phosphate + NAD; enzyme: Glycerol-3-phosphate dehydrogenase [NAD(+)], cytoplasmic (Gpd1)
2. Docosahexaenoyl-CoA + Glycerol 3-phosphate => Coenzyme A + LysoPA(22:6(4Z,7Z,10Z,13Z,16Z,19Z)/0:0); enzyme: Glycerol-3-phosphate acyltransferase (Gpam)
3. LysoPA(22:6(4Z,7Z,10Z,13Z,16Z,19Z)/0:0) + Linoleoyl-CoA => PA(22:6(4Z,7Z,10Z,13Z,16Z,19Z)/18:2(9Z,12Z)) + Coenzyme A; enzyme: 1-Acyl-sn-glycerol-3-phosphate acyltransferase epsilon (Agpat5)
4. Cytidine triphosphate + PA(22:6(4Z,7Z,10Z,13Z,16Z,19Z)/18:2(9Z,12Z)) => Pyrophosphate + CDP-DG(22:6(4Z,7Z,10Z,13Z,16Z,19Z)/18:2(9Z,12Z)); enzyme: Phosphatidate cytidylyltransferase 2 (Cds2)
5. CDP-DG(22:6(4Z,7Z,10Z,13Z,16Z,19Z)/18:2(9Z,12Z)) + Glycerol 3-phosphate => PGP(22:6(4Z,7Z,10Z,13Z,16Z,19Z)/18:2(9Z,12Z)) + Cytidine monophosphate; enzyme: CDP-diacylglycerol--glycerol-3-phosphate 3-phosphatidyltransferase, mitochondrial (Pgs1)

References
PMID 3027100, PMID 3755721, PMID 3015943, PMID 1721057, PMID 16682971, PMID 16141072